ScoHomology (Salb-GEM): Glycolysis / Gluconeogenesis
Organism: Streptomyces albus J1074
22 reactions and 37 genes.
The model file names no subsystems; reactions are grouped by the subsystem or pathway that their identifiers have in BiGG, VMH, KEGG or MetaCyc, so a group may be only a fragment of its pathway.

- H2O + Salicin 6-phosphate => 2-(Hydroxymethyl)phenol + D-Glucose 6-phosphate in the cytoplasm. 6-phospho-beta-glucosidase (EC 3.2.1.86), encoded by AGI90618.1 or AGI90724.1. Included by getModelFromHomology
- D-Glucose 6-phosphate <=> D-Fructose 6-phosphate in the cytoplasm. glucose-6-phosphate isomerase (EC 5.3.1.9), encoded by AGI91245.1 or AGI91245.1. Included by getModelFromHomology
- ATP + D-Fructose 6-phosphate => ADP + D-Fructose 1,6-bisphosphate + H+ in the cytoplasm. phosphofructokinase (EC 2.7.1.11), encoded by AGI87796.1 or AGI91898.1 or AGI87796.1 or AGI91898.1 or AGI87796.1 or AGI91898.1. Included by getModelFromHomology
- D-Fructose 1,6-bisphosphate <=> Dihydroxyacetone phosphate + Glyceraldehyde 3-phosphate in the cytoplasm. fructose-bisphosphate aldolase (EC 4.1.2.13), encoded by AGI89538.1 or AGI88783.1. Included by getModelFromHomology
- Dihydroxyacetone phosphate <=> Glyceraldehyde 3-phosphate in the cytoplasm. triose-phosphate isomerase (EC 5.3.1.1), encoded by AGI91242.1. Included by getModelFromHomology
- Glyceraldehyde 3-phosphate + Nicotinamide adenine dinucleotide + Phosphate <=> 3-Phospho-D-glyceroyl phosphate + H+ + Nicotinamide adenine dinucleotide - reduced in the cytoplasm. glyceraldehyde-3-phosphate dehydrogenase (EC 1.2.1.12), encoded by AGI90106.1 or AGI91240.1 or AGI87358.1 or AGI90106.1 or AGI91240.1. Included by getModelFromHomology
- 3-Phospho-D-glycerate + ATP <=> 3-Phospho-D-glyceroyl phosphate + ADP in the cytoplasm. phosphoglycerate kinase (EC 2.7.2.3), encoded by AGI91241.1. Included by getModelFromHomology
- D-Fructose 1,6-bisphosphate + H2O => D-Fructose 6-phosphate + Phosphate in the cytoplasm. fructose-bisphosphatase (EC 3.1.3.11), encoded by AGI90473.1. Included by getModelFromHomology
- Ethanol + Nicotinamide adenine dinucleotide phosphate <=> Acetaldehyde + H+ + Nicotinamide adenine dinucleotide phosphate - reduced in the cytoplasm. alcohol dehydrogenase (ethanol, NADP) (EC 1.1.1.71), encoded by AGI90369.1 or AGI90369.1. Included by getModelFromHomology
- D-Glycerate 2-phosphate <=> H2O + Phosphoenolpyruvate in the cytoplasm. enolase (EC 4.2.1.11), encoded by AGI88382.1 or AGI88592.1 or AGI88382.1 or AGI88592.1. Included by getModelFromHomology
- GTP + Oxaloacetate <=> CO2 + GDP + Phosphoenolpyruvate in the cytoplasm. phosphoenolpyruvate carboxykinase (GTP) (EC 4.1.1.32), encoded by AGI90397.1. Included by getModelFromHomology
- ADP + H+ + Phosphoenolpyruvate <=> ATP + Pyruvate in the cytoplasm. pyruvate kinase (EC 2.7.1.40), encoded by AGI87799.1 or AGI91189.1 or AGI87799.1 or AGI91189.1. Included by getModelFromHomology
- ATP + H2O + Pyruvate => AMP + 2 H+ + Phosphoenolpyruvate + Phosphate in the cytoplasm. Pyruvate,water dikinase (EC 2.7.9.2), encoded by AGI90775.1. Included by getModelFromHomology
- beta-D-glucose <=> D-Glucose in the cytoplasm. Aldose 1-epimerase (EC 5.1.3.3), encoded by AGI88062.1 or AGI88062.1. Included by getModelFromHomology
- ATP + D-Glucose => ADP + D-Glucose 6-phosphate + H+ in the cytoplasm. glucokinase (D-glucose:ATP) (EC 2.7.1.2), encoded by AGI86955.1 or AGI91076.1 or AGI86955.1 or AGI91076.1 or AGI86488.1 or (AGI89636.1 and AGI90480.1) or AGI88778.1. Included by getModelFromHomology
- Dihydrolipoylprotein + Nicotinamide adenine dinucleotide => H+ + Lipoylprotein + Nicotinamide adenine dinucleotide - reduced in the cytoplasm. Dihydrolipoamide dehydrogenase (EC 1.8.1.4), encoded by AGI91982.1 or AGI87079.1 or AGI91024.1 or AGI90349.1. Included by getModelFromHomology
- alpha-D-Glucose 6-phosphate <=> beta-D-Fructose 6-phosphate in the cytoplasm. alpha-D-Glucose 6-phosphate ketol-isomerase (EC 5.3.1.9), encoded by AGI91245.1 or AGI91245.1. Included by getModelFromHomology
- D-Glycerate 2-phosphate <=> 3-Phospho-D-glycerate in the cytoplasm. phosphoglycerate mutase (EC 5.4.2.11, 5.4.2.12), encoded by AGI90689.1 or AGI89727.1. Included by getModelFromHomology
- Glycogen => branching glycogen in the cytoplasm. 1,4-alpha-glucan branching enzyme (glycogen -> bglycogen) (EC 2.4.1.18), encoded by AGI87786.1 or AGI87786.1. Included by getModelFromHomology
- branching glycogen + Phosphate => D-Glucose 1-phosphate in the cytoplasm. glycogen phosphorylase (EC 2.4.1.1), encoded by AGI87781.1. Included by getModelFromHomology
- branching glycogen => Glycogen in the cytoplasm. glycogen debranching enzyme (bglycogen -> glycogen) (EC 2.4.1.18), encoded by AGI87133.1 or AGI87773.1 or AGI87133.1 or AGI87773.1 or AGI87133.1 or AGI87773.1. Included by getModelFromHomology
- Glycogen + Phosphate => D-Glucose 1-phosphate in the cytoplasm. glycogen phosphorylase (EC 2.4.1.1), encoded by AGI87781.1. Included by getModelFromHomology